One subsystem of 2807625.3 (emmamglass/PATHGENN), a genome-scale metabolic model of Staphylococcus sp. SM3655: 39 reactions and 17 genes.
The model file names no subsystems; reactions are grouped by the subsystem or pathway that their identifiers have in BiGG, VMH, KEGG or MetaCyc, so a group may be only a fragment of its pathway.
Gene identifiers with a prefix, such as saun:SAKOR_00209, appear to be sequence matches in KEGG and can belong to other species.

1. Acyl-Coenzyme A Ligase, EC 6.2.1.3
   Palmitate + ATP + CoA => Palmitoyl-CoA + PPi + AMP + H+  (cytosol)
   Genes: saun:SAKOR_00209 or bgm:CAL15_20670 or saue:RSAU_000528

2. ACCOACr, EC 6.4.1.2
   ATP + Acetyl-CoA + H2CO3 => Malonyl-CoA + ADP + Phosphate + H+  (cytosol)
   Genes: sau:SA1434 or sau:SA1522 or sau:SA1357 or sau:SA1435 or sam:MW1480 or sau:SA1523

3. FabD, EC 2.3.1.39, 2.3.1.85, 2.3.1.86
   H+ + Malonyl-CoA + ACP <=> CoA + Malonyl-acyl-carrierprotein-  (cytosol)
   Genes: sac:SACOL1244

4. 3-oxo-hexanoyl-[acyl-carrier protein] synthase, EC 2.3.1.179, 2.3.1.180, 2.3.1.41
   Butyryl-ACP + Malonyl-acyl-carrierprotein- <=> 3-Oxohexanoyl-[acp] + ACP + CO2  (cytosol)
   Genes: sam:MW0866

5. 3-Hydroxyhexanoyl-[Acyl-Carrier Protein] Reductase, EC 1.1.1.100, 2.3.1.85, 2.3.1.86
   D-3-Hydroxyhexanoyl-[acp] + NADP <=> NADPH + 3-Oxohexanoyl-[acp]  (cytosol)
   Genes: sac:SACOL1245 or sac:SACOL1299 or orh:Ornrh_2321 or dte:Dester_1016

6. 3-oxoacyl-[acyl-carrier-protein] synthase, EC 2.3.1.179, 2.3.1.180, 2.3.1.41
   Myristoyl-ACP + Malonyl-acyl-carrierprotein- <=> 3-oxohexadecanoyl-acp + CO2 + ACP  (cytosol)
   Genes: sam:MW0866

7. (3R)-3-Hydroxypalmitoyl-[acyl-carrier-protein]:NADP+ oxidoreductase, EC 1.1.1.100, 2.3.1.85, 2.3.1.86
   R-3-hydroxypalmitoyl-acyl-carrierprotein- + NADP + 2 H+ <=> NADPH + 3-oxohexadecanoyl-acp  (cytosol)
   Genes: sac:SACOL1245 or sac:SACOL1299 or orh:Ornrh_2321 or dte:Dester_1016

8. 3-oxo-decanoyl-[acyl-carrier protein] synthase, EC 2.3.1.179, 2.3.1.180, 2.3.1.41
   Octanoyl-ACP + Malonyl-acyl-carrierprotein- <=> 3-oxodecanoyl-acp + CO2 + ACP  (cytosol)
   Genes: sam:MW0866

9. (3R)-3-Hydroxydecanoyl-[acyl-carrier-protein]:NADP+ oxidoreductase, EC 1.1.1.100, 2.3.1.85, 2.3.1.86
   (R)-3-Hydroxydecanoyl-[acyl-carrier protein] + NADP <=> NADPH + H+ + 3-oxodecanoyl-acp  (cytosol)
   Genes: sac:SACOL1245 or sac:SACOL1299 or orh:Ornrh_2321 or dte:Dester_1016

10. Beta-Ketoacyl-Acp Synthetase, EC 2.3.1.179, 2.3.1.180, 2.3.1.41
   Dodecanoyl-ACP + Malonyl-acyl-carrierprotein- <=> 3-oxotetradecanoyl-acp + CO2 + ACP  (cytosol)
   Genes: sam:MW0866

11. 3-Oxo-Meristoyl-[Acyl-Carrier Protein] Reductase, EC 1.1.1.100, 2.3.1.85, 2.3.1.86
   HMA + NADP <=> NADPH + 3-oxotetradecanoyl-acp  (cytosol)
   Genes: sac:SACOL1245 or sac:SACOL1299 or orh:Ornrh_2321 or dte:Dester_1016

12. 3-oxo-octanoyl-[acyl-carrier protein] synthase, EC 2.3.1.179, 2.3.1.180, 2.3.1.41
   Hexanoyl-ACP + H+ + Malonyl-acyl-carrierprotein- <=> 3-oxooctanoyl-acp + CO2 + ACP  (cytosol)
   Genes: sam:MW0866

13. (3R)-3-Hydroxyoctanoyl-[acyl-carrier-protein]:NADP+ oxidoreductase, EC 1.1.1.100, 2.3.1.85, 2.3.1.86
   (R)-3-Hydroxyoctanoyl-[acyl-carrier protein] + NADP <=> NADPH + H+ + 3-oxooctanoyl-acp  (cytosol)
   Genes: sac:SACOL1245 or sac:SACOL1299 or orh:Ornrh_2321 or dte:Dester_1016

14. Acetoacetyl-[Acyl-Carrier Protein] Synthase, EC 2.3.1.179, 2.3.1.180, 2.3.1.41
   Acetyl-ACP + Malonyl-acyl-carrierprotein- <=> Acetoacetyl-ACP + CO2 + ACP  (cytosol)
   Genes: sam:MW0866

15. (3R)-3-Hydroxybutanoyl-[acyl-carrier protein]:NADP+ oxidoreductase, EC 1.1.1.100, 2.3.1.85, 2.3.1.86
   (R)-3-Hydroxybutanoyl-[acyl-carrier protein] + NADP <=> NADPH + Acetoacetyl-ACP  (cytosol)
   Genes: sac:SACOL1245 or sac:SACOL1299 or orh:Ornrh_2321 or dte:Dester_1016

16. 3-oxo-dodecanoyl-[acyl-carrier protein] synthase, EC 2.3.1.179, 2.3.1.180, 2.3.1.41
   Decanoyl-ACP + Malonyl-acyl-carrierprotein- <=> 3-oxododecanoyl-acp + CO2 + ACP  (cytosol)
   Genes: sam:MW0866

17. 3-Oxo-Dodecanoyl-[Acyl-Carrier Protein] Reductase, EC 1.1.1.100, 2.3.1.85, 2.3.1.86
   D-3-Hydroxydodecanoyl-[acp] + NADP <=> NADPH + 3-oxododecanoyl-acp  (cytosol)
   Genes: sac:SACOL1245 or sac:SACOL1299 or orh:Ornrh_2321 or dte:Dester_1016

18. 3-Oxoacyl-[Acyl-Carrier-Protein] Synthase Homolog, EC 2.3.1.-, 2.3.1.179, 2.3.1.41
   hexadecanoyl-acp + H+ + Malonyl-acyl-carrierprotein- <=> 3-Oxostearoyl-[acp] + CO2 + ACP  (cytosol)
   Genes: sam:MW0866

19. C-acyltransferase(decarboxylating, oxoacyl- and enoyl-reducing), EC 1.3.1.9, 2.3.1.86
   NAD + Myristoyl-ACP <=> (2E)-Tetradecenoyl-[acp] + NADH + 2 H+  (cytosol)
   Genes: sau:SA0869

20. C-acyltransferase(decarboxylating, oxoacyl- and enoyl-reducing and, EC 1.3.1.10, 2.3.1.85
   NADP + Myristoyl-ACP <=> NADPH + 2 H+ + (2E)-Tetradecenoyl-[acp]  (cytosol)
   Genes: sau:SA0869

21. Fatty-Acid Synthase, EC 2.3.1.85, 2.3.1.86, 4.2.1.59
   HMA <=> H2O + (2E)-Tetradecenoyl-[acp]  (cytosol)
   Genes: sau:SA1901

22. Fatty-Acid Synthase, EC 2.3.1.85, 2.3.1.86, 4.2.1.58
   (R)-3-Hydroxyoctanoyl-[acyl-carrier protein] <=> H2O + (2E)-Octenoyl-[acp]  (cytosol)
   Genes: sau:SA1901

23. Enoyl-[Acyl-Carrier-Protein] Reductase (Nadph) (N-C8:0), EC 1.3.1.10, 1.3.1.39, 2.3.1.85
   (2E)-Octenoyl-[acp] + NADPH + H+ <=> NADP + Octanoyl-ACP  (cytosol)
   Genes: sau:SA0869

24. Trans Oct-2-Enoyl-[Acp] Reductase, EC 1.3.1.9, 2.3.1.86
   NAD + Octanoyl-ACP <=> NADH + H+ + (2E)-Octenoyl-[acp]  (cytosol)
   Genes: sau:SA0869

25. Fatty-Acid Synthase, EC 2.3.1.85, 2.3.1.86, 4.2.1.58
   D-3-Hydroxyhexanoyl-[acp] <=> H2O + (2E)-Hexenoyl-[acp]  (cytosol)
   Genes: sau:SA1901

26. Enoyl-[Acyl-Carrier-Protein] Reductase (Nadph) (N-C6:0), EC 1.3.1.10, 1.3.1.39, 2.3.1.85
   (2E)-Hexenoyl-[acp] + NADPH + H+ <=> NADP + Hexanoyl-ACP  (cytosol)
   Genes: sau:SA0869

27. Trans Hex-2-Enoyl-[Acp]-Reductase, EC 1.3.1.9, 2.3.1.86
   NAD + Hexanoyl-ACP <=> NADH + H+ + (2E)-Hexenoyl-[acp]  (cytosol)
   Genes: sau:SA0869

28. Fatty-Acid Synthase, EC 2.3.1.85, 2.3.1.86, 4.2.1.58
   (R)-3-Hydroxydecanoyl-[acyl-carrier protein] <=> H2O + H+ + (2E)-Decenoyl-[acp]  (cytosol)
   Genes: sau:SA1901

29. 2enoyl-acp reductase (c10:0), EC 1.3.1.9, 2.3.1.86
   NAD + Decanoyl-ACP <=> (2E)-Decenoyl-[acp] + NADH + 2 H+  (cytosol)
   Genes: sau:SA0869

30. Enoyl-[Acyl-Carrier-Protein] Reductase (Nadph) (N-C10:0), EC 1.3.1.10, 2.3.1.85
   NADPH + 2 H+ + (2E)-Decenoyl-[acp] <=> NADP + Decanoyl-ACP  (cytosol)
   Genes: sau:SA0869

31. Crotonoyl-[Acyl-Carrier-Protein] Hydratase, EC 4.2.1.58
   (R)-3-Hydroxybutanoyl-[acyl-carrier protein] <=> H2O + But-2-enoyl-[acyl-carrier protein]  (cytosol)
   Genes: sau:SA1901

32. 2enoyl-acp reductase (c4:0), EC 1.3.1.9, 2.3.1.86
   NAD + Butyryl-ACP <=> But-2-enoyl-[acyl-carrier protein] + NADH + 2 H+  (cytosol)
   Genes: sau:SA0869

33. Enoyl-[Acyl-Carrier-Protein] Reductase (Nadph) (N-C4:0), EC 1.3.1.10
   NADPH + 2 H+ + But-2-enoyl-[acyl-carrier protein] <=> NADP + Butyryl-ACP  (cytosol)
   Genes: sau:SA0869

34. Fatty-Acid Synthase, EC 2.3.1.85, 2.3.1.86, 4.2.1.58
   D-3-Hydroxydodecanoyl-[acp] <=> H2O + (2E)-Dodecenoyl-[acp]  (cytosol)
   Genes: sau:SA1901

35. Trans Dodec-2-Enoyl-[Acp] Reductase, EC 1.3.1.9, 2.3.1.86
   NAD + Dodecanoyl-ACP <=> (2E)-Dodecenoyl-[acp] + NADH + 2 H+  (cytosol)
   Genes: sau:SA0869

36. Enoyl-[Acyl-Carrier-Protein] Reductase (Nadph) (N-C12:0), EC 1.3.1.10, 1.3.1.39, 2.3.1.85
   NADPH + 2 H+ + (2E)-Dodecenoyl-[acp] <=> NADP + Dodecanoyl-ACP  (cytosol)
   Genes: sau:SA0869

37. Fatty-Acid Synthase, EC 2.3.1.85, 2.3.1.86, 4.2.1.61
   2 H+ + R-3-hydroxypalmitoyl-acyl-carrierprotein- <=> H2O + (2E)-Hexadecenoyl-[acp]  (cytosol)
   Genes: sau:SA1901

38. Hexadecanoyl-[Acyl-Carrier Protein:Malonyl-Coa, EC 1.3.1.10, 2.3.1.85
   (2E)-Hexadecenoyl-[acp] + NADPH + H+ <=> NADP + hexadecanoyl-acp  (cytosol)
   Genes: sau:SA0869

39. 2enoyl-acp reductase (c16:0), EC 1.3.1.9, 2.3.1.86
   NAD + hexadecanoyl-acp <=> NADH + H+ + (2E)-Hexadecenoyl-[acp]  (cytosol)
   Genes: sau:SA0869

Genes: sam:MW0866, saun:SAKOR_00209, bgm:CAL15_20670, saue:RSAU_000528, sau:SA1434, sau:SA1522, sau:SA1357, sau:SA1435, sam:MW1480, sau:SA1523, sac:SACOL1245, sac:SACOL1299, orh:Ornrh_2321, dte:Dester_1016, sac:SACOL1244, sau:SA0869, sau:SA1901

Subsystem: Fatty acid biosynthesis